Purine metabolism in Allisonella histaminiformans DSM 15230
Subsystem of EMBL GEMs Allisonella histaminiformans DSM 15230, a genome-scale metabolic model of Allisonella histaminiformans DSM 15230. It holds 3 reactions and 1 gene.
The model file names no subsystems; reactions are grouped by the subsystem or pathway that their identifiers have in BiGG, VMH, KEGG or MetaCyc, so a group may be only a fragment of its pathway.

reaction | equation | compartment | EC | gene rule | PMID
Deoxyadenosine kinase | ATP + Deoxyadenosine → ADP + DAMP + H+ | cytosol | 2.7.1.76 | - | -
Deoxyguanosine kinase | ATP + Deoxyguanosine → ADP + DGMP + H+ | cytosol | 2.7.1.113, 2.7.1.145, 2.7.1.74 | - | -
Nucleoside diphosphate kinase  ATPIDP | ATP + IDP → ADP + ITP | cytosol | 2.7.4.6 | WP_091363458.1 | -